ModelinRefCondition_23dmphol_c (bgoli/cbmpy-dev): genome-scale metabolic model of an organism or community that the file does not name
File ModelinRefCondition_23dmphol_c.xml in the GitHub repository bgoli/cbmpy-dev.
Model "FAMESynFBAModel_5a03c09ddb57799ed03435916b9114e0" (cbmpy_fbc_model) generated with CBMPy (0.7.3.346) on Sun, 09 Oct 2016 21:54:23.

The model has 905 reactions, 817 metabolites and 0 genes. Metabolites by compartment: cytosol 696, periplasm 59, extracellular space 52, thylakoid lumen 10.
The model file names no subsystems; reactions are grouped by the subsystem or pathway that their identifiers have in BiGG, VMH, KEGG or MetaCyc, so a group may be only a fragment of its pathway.

Subsystems (reactions, genes):
- Cell Envelope Biosynthesis: 70, 0
- Cofactor and Prosthetic Group Biosynthesis: 67, 0
- Exchange and demand reactions: 61, 0
- Reactions with no subsystem: 47, 0
- Transport, Outer Membrane Porin: 44, 0
- Nucleotide Salvage Pathway: 40, 0
- Transport: 35, 0
- Arginine and proline metabolism: 34, 0
- Fatty acid biosynthesis: 30, 0
- Glycerophospholipid metabolism: 24, 0
- Transport, Inner Membrane: 23, 0
- Galactolipids metabolism: 23, 0
- Glycolysis / Gluconeogenesis: 22, 0
- Alternate Carbon Metabolism: 19, 0
- Tyrosine, Tryptophan, and Phenylalanine Metabolism: 19, 0
- tRNA charging: 19, 0
- Porphyrin and chlorophyll metabolism: 19, 0
- Purine and Pyrimidine Biosynthesis: 17, 0
- Oxidative Phosphorylation: 16, 0
- Valine, leucine, and isoleucine metabolism: 14, 0
- Carotenoid biosynthesis: 13, 0
- Pentose phosphate pathway: 12, 0
- Folate Metabolism: 12, 0
- Photosynthesis: 11, 0
- Inorganic Ion Transport and Metabolism: 11, 0
- Sulfolipid Biosynthesis: 10, 0
- Histidine metabolism: 10, 0
- Threonine and Lysine Metabolism: 10, 0
- Citric Acid Cycle: 7, 0
- Ubiquinone and other pterpenoids biosynthesis: 7, 0
- Alanine and Aspartate Metabolism: 6, 0
- Cysteine Metabolism: 6, 0
- Glutamate metabolism: 6, 0
- Lipopolysaccharide Biosynthesis / Recycling: 5, 0
- Pyruvate metabolism: 5, 0
- Glyoxylate and dicarboxylate metabolism: 5, 0
- Nitrogen metabolism: 5, 0
- Methionine Metabolism: 5, 0
- Vitamins and Cofactor Biosynthesis: 4, 0
- Riboflavin metabolism: 3, 0
- Starch and sucrose metabolism: 3, 0
- Fructose and mannose metabolism: 3, 0
- Terpenoid backbone biosynthesis: 3, 0
- Methylglyoxal Metabolism: 3, 0
- Anaplerotic Reactions: 3, 0
- Membrane Lipid Metabolism: 3, 0
- Peptidoglycan biosynthesis: 2, 0
- Vitamin B6 metabolism: 2, 0
- Butanoate metabolism: 2, 0
- Glyoxylate Metabolism: 2, 0
- Cofactor biosynthesis: Vitamin B12: 2, 0
- Heme Degradation: 2, 0
- PHB byosynthesis: 2, 0
- Nucleotides: 2, 0
- cyanophycin metabolism: 2, 0
- Central Metabolism: 2, 0
- Steroid biosynthesis: 2, 0
- Purine metabolism: 2, 0
- NAD Metabolism: 2, 0
- Pyrimidine metabolism: 2, 0
- Gluconeogenesis: 2, 0
- Glycine, serine, alanine, and threonine metabolism: 2, 0
- Polyprenyl Metabolism: 2, 0
- Glycogen and sucrose metabolism: 2, 0
- Tyrosine metabolism: 2, 0
- Folate biosynthesis: 2, 0
- Galactose metabolism: 2, 0
- Glutathione metabolism: 2, 0
- Glycine and Serine Metabolism: 2, 0
- Purine synthesis: 2, 0
- Transport: Thylakoid Membrane: 2, 0
- Nucleotide Metabolism: 1, 0
- Tetrahydrobiopterin: 1, 0
- ROS Detoxification: 1, 0
- Respiration: 1, 0
- Carbon fixation: 1, 0
- TCA cycle: 1, 0
- Amino Acid Metabolism: 1, 0
- Sulfur Cysteine and methionine metabolism: 1, 0
- Sterol Metabolism: 1, 0
- beta-Alanine metabolism: 1, 0
- Pyridoxine Metabolism: 1, 0
- Hydrogen production: 1, 0
- Phenylalanine metabolism: 1, 0
- Transport, Outer Membrane: 1, 0
- Cholesterol metabolism: 1, 0
- Thiamin Biosynthesis: 1, 0
- Thiamine metabolism: 1, 0
- CoA Biosynthesis: 1, 0
- Transport, extracellular: 1, 0
- Urea cycle/amino group metabolism: 1, 0
- Calvin cycle/Pentose phosphate pathway: 1, 0
- Biomass and maintenance functions: 1, 0
- IMP Biosynthesis: 1, 0
- Transport, ABC system: 1, 0
- Vitamin B12 metabolism: 1, 0
- COA SYNTHESIS: 1, 0
- Tryptophan metabolism: 1, 0
- Peptidoglycan Metabolism: 1, 0
- Cofactor and Prosthetic Group Biosynthesis, Porphyrin and Chlorophyll Metabolism: 1, 0
- Heme synthesis: 1, 0
- Inositol phosphate metabolism: 1, 0
- Terpenoid Biosynthesis: 1, 0
- Phenylalanine, tyrosine and tryptophan biosynthesis: 1, 0
- Glycerolipid metabolism: 1, 0
- Phylloquinone biosynthesis: 1, 0
- Glycine, serine and threonine metabolism: 1, 0
- Methionine and cysteine metabolism: 1, 0
- UREA CYCLE: 1, 0
- Photorespiration/Glyoxylate Degredation: 1, 0
- Aminosugar metabolism: 1, 0
- Carbohydrate Metabolism: 1, 0

Biomass reaction BiomassLipid: 0.13211 Digalactosyl-diacylglycerol(n-C16) + 0.009757 Digalactosyl-diacylglycerol(n-C16_1) + 0.00226 Digalactosyl-diacylglycerol(n-C18_0) + 0.002953 Digalactosyl-diacylglycerol(n-C18_1) + 0.002953 Digalactosyl-diacylglycerol(n-C18_1) + 0.033727 Digalactosyl-diacylglycerol(n-C18_2) + 0.073361 Digalactosyl-diacylglycerol(n-C18_3) + 0.000963 Digalactosyl-diacylglycerol(n-C18_3) + 0.00398 Digalactosyl-diacylglycerol(n-C18_4) + 0.192938 1,2-Diacyl-3-beta-D-galactosyl-sn-glycerol (n-C16) + 0.01123 1,2-Diacyl-3-beta-D-galactosyl-sn-glycerol (n-C16_1) + 0.000497 1,2-Diacyl-3-beta-D-galactosyl-sn-glycerol (n-C18_0) + 0.004602 1,2-Diacyl-3-beta-D-galactosyl-sn-glycerol (n-C18_1) + 0.004602 1,2-Diacyl-3-beta-D-galactosyl-sn-glycerol (n-C18_1) + 0.061434 1,2-Diacyl-3-beta-D-galactosyl-sn-glycerol (n-C18_2) + 0.091587 1,2-Diacyl-3-beta-D-galactosyl-sn-glycerol (n-C18_3) + 0.00046 1,2-Diacyl-3-beta-D-galactosyl-sn-glycerol (n-C18_3) + 0.002761 1,2-Diacyl-3-beta-D-galactosyl-sn-glycerol (n-C18_4) + 0.05087 Phosphatidylglycerol (dihexadecanoyl, n-C16_0) + 0.000867 Phosphatidylglycerol (dihexadec-9-enoyl, n-C16_1) + 0.001744 Phosphatidylglycerol (dioctadecanoyl, n-C18_0) + 0.003246 Phosphatidylglycerol (dioctadec-9-enoyl, n-C18_1) + 0.003246 Phosphatidylglycerol (dioctadec-enoyl, n-C18_1) + 0.032967 Phosphatidylglycerol (dioctadec-9-12-dienoyl, n-C18_2) + 6e-06 Phosphatidylglycerol (dioctadec-6-9-12-trienoyl, n-C18_3) + 0.008236 Phosphatidylglycerol (dioctadec-9-12-15-trienoyl, n-C18_3) + 6e-06 Phosphatidylglycerol (dioctadec-6-9-12-15-tetraenoyl, n-C18_4) + 0.151958 Sulfoquinovosyldiacylglycerol (n-C16_0) + 0.017555 Sulfoquinovosyldiacylglycerol (n-C16_1) + 0.003336 Sulfoquinovosyldiacylglycerol (n-C18_0) + 0.01952 Sulfoquinovosyldiacylglycerol (n-C18_1) + 0.01952 Sulfoquinovosyldiacylglycerol (n-C18_1) + 0.051887 Sulfoquinovosyldiacylglycerol (n-C18_2) + 0.001606 Sulfoquinovosyldiacylglycerol (n-C18_3) + 0.002224 Sulfoquinovosyldiacylglycerol (n-C18_3) + 6e-06 Sulfoquinovosyldiacylglycerol (n-C18_4) => Biomass Lipid

Biomass reaction BiomassProtein: 0.0849442 L-Alanine + 0.050423 L-Arginine + 0.0405602 L-Asparagine + 0.050323 L-Aspartate + 0.00996374 L-Cysteine + 0.0556556 L-Glutamine + 0.0605881 L-Glutamate + 0.0738726 Glycine + 0.018619 L-Histidine + 0.0628011 L-Isoleucine + 0.114131 L-Leucine + 0.0418688 L-Lysine + 0.0196255 L-Methionine + 0.040158 L-Phenylalanine + 0.0513274 L-Proline + 0.0580707 L-Serine + 0.0549512 L-Threonine + 0.0154991 L-Tryptophan + 0.0291865 L-Tyrosine + 0.0674315 L-Valine + 4.32 ATP + 4.32 H2O => 4.32 ADP + 4.32 Phosphate + 4.32 H+ + Biomass Protein